1,3-propanediol biosynthesis (engineered) in an organism or community that the file does not name
Subsystem of miBC2022_Anaerocaecibacter_muris_CLA_AA_M11-draft (thh32/MiMiC2), a genome-scale metabolic model of an organism or community that the file does not name. It holds 24 reactions and 4 genes.

1. D-glucose-6-phosphate aldose-ketose-isomerase (rxn00558_c0), EC 5.3.1.9
   D-glucose-6-phosphate <-> D-fructose-6-phosphate  (cytosol)
   Genes: NODE_1_length_400106_cov_444.264081_397449_398777
   KEGG R00771; MetaNetX MNXR106678

2. ATP:D-fructose-6-phosphate 1-phosphotransferase (rxn00545_c0), EC 2.7.1.11
   ATP + D-fructose-6-phosphate -> H+ + ADP + D-fructose-1,6-bisphosphate  (cytosol)
   Genes: NODE_4_length_245957_cov_455.858618_98830_97778 or NODE_9_length_69915_cov_456.240528_5557_4601
   KEGG R00756; MetaNetX MNXR106666

3. D-fructose-1,6-bisphosphate D-glyceraldehyde-3-phosphate-lyase (glycerone-phosphate-forming) (rxn00786_c0), EC 4.1.2.13, 4.1.2.7
   D-fructose-1,6-bisphosphate <-> Glycerone-phosphate + Glyceraldehyde3-phosphate  (cytosol)
   Genes: NODE_9_length_69915_cov_456.240528_3189_4106
   KEGG R01068; MetaNetX MNXR99459

4. Sedoheptulose 1,7-bisphosphate D-glyceraldehyde-3-phosphate-lyase (rxn01334_c0), EC 4.1.2.13, 4.1.2.7
   Sedoheptulose 1,7-bisphosphate <-> Glycerone-phosphate + D-Erythrose4-phosphate  (cytosol)
   Genes: NODE_9_length_69915_cov_456.240528_3189_4106
   KEGG R01829; MetaNetX MNXR99461

5. D-Fructose 1-phosphate D-glyceraldehyde-3-phosphate-lyase (rxn01870_c0), EC 4.1.2.13, 4.1.2.7
   D-fructose-1-phosphate <-> Glycerone-phosphate + D-Glyceraldehyde  (cytosol)
   Genes: NODE_9_length_69915_cov_456.240528_3189_4106
   KEGG R02568; MetaNetX MNXR99460

6. beta-D-fructose-1,6-bisphosphate D-glyceraldehyde-3-phosphate-lyase (glycerone-phosphate-forming) (rxn15116_c0), EC 4.1.2.13, 4.1.2.7
   1,6-di-O-phosphonato-beta-D-fructofuranose <-> Glycerone-phosphate + Glyceraldehyde3-phosphate  (cytosol)
   Genes: NODE_9_length_69915_cov_456.240528_3189_4106

7. CTP:D-fructose-6-phosphate 1-phosphotransferase (rxn00554_c0), EC 2.7.1.11
   CTP + D-fructose-6-phosphate -> H+ + CDP + D-fructose-1,6-bisphosphate  (cytosol)
   Genes: NODE_4_length_245957_cov_455.858618_98830_97778 or NODE_9_length_69915_cov_456.240528_5557_4601
   KEGG R00767; MetaNetX MNXR106674

8. UTP:D-fructose-6-phosphate 1-phosphotransferase (rxn00556_c0), EC 2.7.1.11
   UTP + D-fructose-6-phosphate -> H+ + UDP + D-fructose-1,6-bisphosphate  (cytosol)
   Genes: NODE_4_length_245957_cov_455.858618_98830_97778 or NODE_9_length_69915_cov_456.240528_5557_4601
   KEGG R00769; MetaNetX MNXR106676

9. ITP:D-fructose-6-phosphate 1-phosphotransferase (rxn00557_c0), EC 2.7.1.11
   ITP + D-fructose-6-phosphate -> H+ + IDP + D-fructose-1,6-bisphosphate  (cytosol)
   Genes: NODE_4_length_245957_cov_455.858618_98830_97778 or NODE_9_length_69915_cov_456.240528_5557_4601
   KEGG R00770; MetaNetX MNXR106677

10. beta-D-Glucose 6-phosphate ketol-isomerase (rxn02380_c0), EC 5.3.1.9
   beta-D-Glucose 6-phosphate <-> D-fructose-6-phosphate  (cytosol)
   Genes: NODE_1_length_400106_cov_444.264081_397449_398777

11. ATP:Sedoheptulose 7-phosphate 1-phosphotransferase (rxn01343_c0), EC 2.7.1.11
   ATP + Sedoheptulose7-phosphate -> H+ + ADP + Sedoheptulose 1,7-bisphosphate  (cytosol)
   Genes: NODE_4_length_245957_cov_455.858618_98830_97778 or NODE_9_length_69915_cov_456.240528_5557_4601
   KEGG R01843; MetaNetX MNXR102510

12. CTP:Sedoheptulose 7-phosphate 1-phosphotransferase (rxn01346_c0), EC 2.7.1.11
   CTP + Sedoheptulose7-phosphate -> H+ + CDP + Sedoheptulose 1,7-bisphosphate  (cytosol)
   Genes: NODE_4_length_245957_cov_455.858618_98830_97778 or NODE_9_length_69915_cov_456.240528_5557_4601

13. UTP:Sedoheptulose 7-phosphate 1-phosphotransferase (rxn01347_c0), EC 2.7.1.11
   UTP + Sedoheptulose7-phosphate -> H+ + UDP + Sedoheptulose 1,7-bisphosphate  (cytosol)
   Genes: NODE_4_length_245957_cov_455.858618_98830_97778 or NODE_9_length_69915_cov_456.240528_5557_4601

14. ITP:Sedoheptulose 7-phosphate 1-phosphotransferase (rxn01348_c0), EC 2.7.1.11
   ITP + Sedoheptulose7-phosphate -> H+ + IDP + Sedoheptulose 1,7-bisphosphate  (cytosol)
   Genes: NODE_4_length_245957_cov_455.858618_98830_97778 or NODE_9_length_69915_cov_456.240528_5557_4601

15. alpha-D-Glucose 6-phosphate ketol-isomerase (rxn01977_c0), EC 5.3.1.9
   D-glucose-6-phosphate <-> beta-D-Glucose 6-phosphate  (cytosol)
   Genes: NODE_1_length_400106_cov_444.264081_397449_398777

16. ATP:D-tagatose-6-phosphate 1-phosphotransferase (rxn02314_c0), EC 2.7.1.11
   ATP + D-Tagatose 6-phosphate -> H+ + ADP + D-Tagatose 1,6-biphosphate  (cytosol)
   Genes: NODE_4_length_245957_cov_455.858618_98830_97778 or NODE_9_length_69915_cov_456.240528_5557_4601
   KEGG R03236; MetaNetX MNXR102509

17. CTP:D-Tagatose 6-phosphate 1-phosphotransferase (rxn02315_c0), EC 2.7.1.11
   CTP + D-Tagatose 6-phosphate -> H+ + CDP + D-Tagatose 1,6-biphosphate  (cytosol)
   Genes: NODE_4_length_245957_cov_455.858618_98830_97778 or NODE_9_length_69915_cov_456.240528_5557_4601
   KEGG R03237; MetaNetX MNXR108039

18. UTP:D-Tagatose 6-phosphate 1-phosphotransferase (rxn02316_c0), EC 2.7.1.11
   UTP + D-Tagatose 6-phosphate -> H+ + UDP + D-Tagatose 1,6-biphosphate  (cytosol)
   Genes: NODE_4_length_245957_cov_455.858618_98830_97778 or NODE_9_length_69915_cov_456.240528_5557_4601
   KEGG R03238; MetaNetX MNXR108040

19. ITP:D-Tagatose 6-phosphate 1-phosphotransferase (rxn02317_c0), EC 2.7.1.11
   ITP + D-Tagatose 6-phosphate -> H+ + IDP + D-Tagatose 1,6-biphosphate  (cytosol)
   Genes: NODE_4_length_245957_cov_455.858618_98830_97778 or NODE_9_length_69915_cov_456.240528_5557_4601
   KEGG R03239; MetaNetX MNXR108041

20. alpha-D-Glucose 6-phosphate ketol-isomerase (rxn15364_c0), EC 5.3.1.9
   6-O-phosphonato-alpha-D-glucopyranose <-> 6-O-phosphonato-beta-D-fructofuranose  (cytosol)
   Genes: NODE_1_length_400106_cov_444.264081_397449_398777

21. CTP:D-fructose-6-phosphate 1-phosphotransferase (rxn15063_c0), EC 2.7.1.11
   CTP + 6-O-phosphonato-beta-D-fructofuranose -> H+ + CDP + 1,6-di-O-phosphonato-beta-D-fructofuranose  (cytosol)
   Genes: NODE_4_length_245957_cov_455.858618_98830_97778 or NODE_9_length_69915_cov_456.240528_5557_4601

22. UTP:D-fructose-6-phosphate 1-phosphotransferase (rxn15065_c0), EC 2.7.1.11
   UTP + 6-O-phosphonato-beta-D-fructofuranose -> H+ + UDP + 1,6-di-O-phosphonato-beta-D-fructofuranose  (cytosol)
   Genes: NODE_4_length_245957_cov_455.858618_98830_97778 or NODE_9_length_69915_cov_456.240528_5557_4601

23. ITP:D-fructose-6-phosphate 1-phosphotransferase (rxn15066_c0), EC 2.7.1.11
   ITP + 6-O-phosphonato-beta-D-fructofuranose -> H+ + IDP + 1,6-di-O-phosphonato-beta-D-fructofuranose  (cytosol)
   Genes: NODE_4_length_245957_cov_455.858618_98830_97778 or NODE_9_length_69915_cov_456.240528_5557_4601

24. ATP:D-fructose-6-phosphate 1-phosphotransferase (rxn15493_c0), EC 2.7.1.11
   ATP + 6-O-phosphonato-beta-D-fructofuranose -> H+ + ADP + 1,6-di-O-phosphonato-beta-D-fructofuranose  (cytosol)
   Genes: NODE_4_length_245957_cov_455.858618_98830_97778 or NODE_9_length_69915_cov_456.240528_5557_4601

Genes: NODE_4_length_245957_cov_455.858618_98830_97778, NODE_9_length_69915_cov_456.240528_5557_4601, NODE_1_length_400106_cov_444.264081_397449_398777, NODE_9_length_69915_cov_456.240528_3189_4106